Recon3_3 (opencobra/COBRA.papers): Reactions with no subsystem (part 4 of 13)
Organism: Homo sapiens
1592 reactions and 1791 genes.

reaction | equation | compartment | EC | gene rule | PMID
HMR_0556 | 0.2781 1-Hexadecanoyl-Sn-Glycero-3-Phosphate + 0.0005 1-(9Z-Hexadecenoyl)-Glycero-3-Phosphate + 0.1271 1-Octadecanoyl-Sn-Glycero-3-Phosphate + 0.1143 1-(9Z-Octadecenoyl)-Sn-Glycero-3-Phosphate + 0.2479 1-(9Z,12Z-Octadecadienoyl)-Glycero-3-Phosphate + 0.0709 1-(5Z,8Z,11Z,14Z-Eicosatetraenoyl)-Sn-Glycero-3-Phosphate + 0.0005 1-Dodecanoyl-Glycero-3-Phosphate + 0.0005 1-Tridecanoyl-Sn-Glycero-3-Phosphate (Ammonium Salt) + 0.0054 1-Tetradecanoyl-Sn-Glycero-3-Phosphate + 0.0005 1-(9Z-Tetradecenoyl)-Glycero-3-Phosphate + 0.0005 1-Acylglycerol-3P-7-Tetrade + 0.0005 1-Acylglycerol-3P-5-Tetrade + 0.0005 1-Pentadecanoyl-Glycero-3-Phosphate + 0.0105 1-Acylglycerol-3P-7-Hexade + 0.0005 1-Heptadecanoyl-Glycero-3-Phosphate + 0.0005 1-Acylglycerol-3P-10-Heptade + 0.0005 1-(9Z-Heptadecenoyl)-Sn-Glycero-3-Phosphate (Ammonium Salt) + 0.0005 1-Acylglycerol-3P-13-Octade + 0.0271 1-Acylglycerol-3P-Cis-Vac + 0.0005 1-Acylglycerol-3P-9-Octade + 0.0005 1-Acylglycerol-3P-7-Octade + 0.0005 1-Acylglycerol-3P-6,9-Octa + 0.0005 1-Nonadecanoyl-Glycero-3-Phosphate + 0.0005 1-Eicosanoyl-Glycero-3-Phosphate + 0.0005 1-Acylglycerol-3P-13-Eicose + 0.0005 1-(11Z-Eicosenoyl)-Glycero-3-Phosphate + 0.0005 1-Acylglycerol-3P-9-Eicose + 0.0005 1-Acylglycerol-3P-8,11-Eico + 0.0005 1-Acylglycerol-3P-5,8,11-Eico + 0.0005 1-Heneicosanoyl-Glycero-3-Phosphate + 0.0005 1-Docosanoyl-Glycero-3-Phosphate + 0.0005 1-Acylglycerol-3P-13-Docose + 0.0005 1-(11Z-Docosenoyl)-Glycero-3-Phosphate + 0.0005 1-Acylglycerol-3P-Trico + 0.0005 1-Acylglycerol-3P-Tetraco + 0.0005 1-Acylglycerol-3P-15-Tetra + 0.0005 1-Acylglycerol-3P-Hexacosa + 0.0005 1-Acylglycerol-3P-Hexecose + 0.0047 1-(9Z,12Z,15Z-Octadecatrienoyl)-Glycero-3-Phosphate + 0.0026 1-(6Z,9Z,12Z,15Z-Octadecatetraenoyl)-Glycero-3-Phosphate + 0.0178 1-Acylglycerol-3P-8,11,14,17-Eico + 0.0109 1-(5Z,8Z,11Z,14Z,17Z-Eicosapentaenoyl)-Glycero-3-Phosphate + 0.0056 1-Acylglycerol-3P-7,10,13,16,19-Docosa + 0.0005 1-Acylglycerol-3P-9,12,15,18,21-Tetra + 0.0005 1-Acylglycerol-3P-6,9,12,15,18,21-Tetra + 0.0252 1-(4Z,7Z,10Z,13Z,16Z,19Z-Docosahexaenoyl)-Glycero-3-Phosphate + 0.0005 1-Acylglycerol-3P-11,14,17-Eico + 0.0005 1-Acylglycerol-3P-13,16,19-Doco + 0.0005 1-Acylglycerol-3P-10,13,16,19-Doco + 0.0005 1-Acylglycerol-3P-12,15,18,21-Tetra + 0.0036 1-(6Z,9Z,12Z-Octadecatrienoyl)-Glycero-3-Phosphate + 0.0228 1-(8Z,11Z,14Z-Eicosatrienoyl)-Glycero-3-Phosphate + 0.0011 1-(7Z,10Z,13Z,16Z-Docosatetraenoyl)-Glycero-3-Phosphate + 0.0005 1-Acylglycerol-3P-9,12,15,18-Tetraco + 0.0005 1-Acylglycerol-3P-6,9,12,15,18-Tetraco + 0.0039 1-Acylglycerol-3P-4,7,10,13,16-Docosa + 0.0005 1-(11Z,14Z-Eicosadienoyl)-Glycero-3-Phosphate + 0.0005 1-(13Z,16Z-Docosadienoyl)-Glycero-3-Phosphate + 0.0005 1-Acylglycerol-3P-10,13,16-Docosa → 1-Acylglycerol-3P-Ld-Pc-Pool | cytosol | 3.1.1.4 | - | 16137924
HMR_0589: 1-Acylglycerol-3-Phosphate O-Acyltransferase | Acyl Coenzyme A-Ld-Pc-Pool + 1-Acylglycerol-3P-Ld-Pc-Pool → CoA + Phosphatidate-Ld-Pc-Pool | cytosol | 2.3.1.51 | ABHD5 or AGPAT4 or MBOAT2 or AGPAT5 or AGPAT3 or AGPAT2 or MBOAT1 or LCLAT1 or AGPAT1 or AGPAT1 or AGPAT1 or AGPAT1 or AGPAT1 or AGPAT1 or AGPAT1 | 16620771
HMR_0557 | 0.1243 1-Hexadecanoyl-Sn-Glycero-3-Phosphate + 0.0005 1-(9Z-Hexadecenoyl)-Glycero-3-Phosphate + 0.1983 1-Octadecanoyl-Sn-Glycero-3-Phosphate + 0.0619 1-(9Z-Octadecenoyl)-Sn-Glycero-3-Phosphate + 0.1312 1-(9Z,12Z-Octadecadienoyl)-Glycero-3-Phosphate + 0.2125 1-(5Z,8Z,11Z,14Z-Eicosatetraenoyl)-Sn-Glycero-3-Phosphate + 0.0005 1-Dodecanoyl-Glycero-3-Phosphate + 0.0005 1-Tridecanoyl-Sn-Glycero-3-Phosphate (Ammonium Salt) + 0.0319 1-Tetradecanoyl-Sn-Glycero-3-Phosphate + 0.0005 1-(9Z-Tetradecenoyl)-Glycero-3-Phosphate + 0.0005 1-Acylglycerol-3P-7-Tetrade + 0.0005 1-Acylglycerol-3P-5-Tetrade + 0.0005 1-Pentadecanoyl-Glycero-3-Phosphate + 0.0327 1-Acylglycerol-3P-7-Hexade + 0.0005 1-Heptadecanoyl-Glycero-3-Phosphate + 0.0005 1-Acylglycerol-3P-10-Heptade + 0.0005 1-(9Z-Heptadecenoyl)-Sn-Glycero-3-Phosphate (Ammonium Salt) + 0.0005 1-Acylglycerol-3P-13-Octade + 0.0285 1-Acylglycerol-3P-Cis-Vac + 0.0005 1-Acylglycerol-3P-9-Octade + 0.0005 1-Acylglycerol-3P-7-Octade + 0.0005 1-Acylglycerol-3P-6,9-Octa + 0.0005 1-Nonadecanoyl-Glycero-3-Phosphate + 0.0005 1-Eicosanoyl-Glycero-3-Phosphate + 0.0005 1-Acylglycerol-3P-13-Eicose + 0.0005 1-(11Z-Eicosenoyl)-Glycero-3-Phosphate + 0.0005 1-Acylglycerol-3P-9-Eicose + 0.0005 1-Acylglycerol-3P-8,11-Eico + 0.0005 1-Acylglycerol-3P-5,8,11-Eico + 0.0005 1-Heneicosanoyl-Glycero-3-Phosphate + 0.0005 1-Docosanoyl-Glycero-3-Phosphate + 0.0005 1-Acylglycerol-3P-13-Docose + 0.0005 1-(11Z-Docosenoyl)-Glycero-3-Phosphate + 0.0005 1-Acylglycerol-3P-Trico + 0.0005 1-Acylglycerol-3P-Tetraco + 0.0005 1-Acylglycerol-3P-15-Tetra + 0.0005 1-Acylglycerol-3P-Hexacosa + 0.0005 1-Acylglycerol-3P-Hexecose + 0.0166 1-(9Z,12Z,15Z-Octadecatrienoyl)-Glycero-3-Phosphate + 0.0025 1-(6Z,9Z,12Z,15Z-Octadecatetraenoyl)-Glycero-3-Phosphate + 0.0163 1-Acylglycerol-3P-8,11,14,17-Eico + 0.0221 1-(5Z,8Z,11Z,14Z,17Z-Eicosapentaenoyl)-Glycero-3-Phosphate + 0.0067 1-Acylglycerol-3P-7,10,13,16,19-Docosa + 0.0005 1-Acylglycerol-3P-9,12,15,18,21-Tetra + 0.0005 1-Acylglycerol-3P-6,9,12,15,18,21-Tetra + 0.0459 1-(4Z,7Z,10Z,13Z,16Z,19Z-Docosahexaenoyl)-Glycero-3-Phosphate + 0.0005 1-Acylglycerol-3P-11,14,17-Eico + 0.0005 1-Acylglycerol-3P-13,16,19-Doco + 0.0005 1-Acylglycerol-3P-10,13,16,19-Doco + 0.0005 1-Acylglycerol-3P-12,15,18,21-Tetra + 0.0011 1-(6Z,9Z,12Z-Octadecatrienoyl)-Glycero-3-Phosphate + 0.0411 1-(8Z,11Z,14Z-Eicosatrienoyl)-Glycero-3-Phosphate + 0.0007 1-(7Z,10Z,13Z,16Z-Docosatetraenoyl)-Glycero-3-Phosphate + 0.0005 1-Acylglycerol-3P-9,12,15,18-Tetraco + 0.0005 1-Acylglycerol-3P-6,9,12,15,18-Tetraco + 0.0052 1-Acylglycerol-3P-4,7,10,13,16-Docosa + 0.0005 1-(11Z,14Z-Eicosadienoyl)-Glycero-3-Phosphate + 0.0005 1-(13Z,16Z-Docosadienoyl)-Glycero-3-Phosphate + 0.0005 1-Acylglycerol-3P-10,13,16-Docosa → 1-Acylglycerol-3P-Ld-Pe-Pool | cytosol | 2.3.1.23 | - | 16137925
HMR_0590: 1-Acylglycerol-3-Phosphate O-Acyltransferase | Acyl Coenzyme A-Ld-Pe-Pool + 1-Acylglycerol-3P-Ld-Pe-Pool → CoA + Phosphatidate-Ld-Pe-Pool | cytosol | 2.3.1.51 | ABHD5 or AGPAT4 or MBOAT2 or AGPAT5 or AGPAT3 or AGPAT2 or MBOAT1 or LCLAT1 or AGPAT1 or AGPAT1 or AGPAT1 or AGPAT1 or AGPAT1 or AGPAT1 or AGPAT1 | 16620771
HMR_6693 | H2O + N-Retinylidene-N-Retinyl-Alpha-Phosphatidylethanolamine ⇌ N-Retinylidene-N-Retinylethanolamine + Phosphatidate-Ld-Pe-Pool | cytosol | 1.13.11.6 | - | -
vitaminA: Vitamina (from HMR) | 11-Cis-Retinol [cytosol] + 9-Cis-Retinol [cytosol] + 4-Oh-13-Cis-Retinal [cytosol] + 4-Oh-13-Cis-Retinal [endoplasmic reticulum] + 4-Oh-Retinal [cytosol] + 4-Oh-Retinal [endoplasmic reticulum] + 4-Hydroxyvitamin A1 [cytosol] + 4-Hydroxyvitamin A1 [endoplasmic reticulum] + 18-Hydroxy-All-Trans-Retinoate [cytosol] + 18-Hydroxy-All-Trans-Retinoate [endoplasmic reticulum] + N-Retinylidene-N-Retinylethanolamine [cytosol] + 4-Oxo-9-Cis-Retinoyl-Beta-Glucuronide [cytosol] + 4-Oxo-9-Cis-Retinoyl-Beta-Glucuronide [endoplasmic reticulum] + 5,8-Epoxy-13-Cis-Retinoate [cytosol] + 4-Oxoretinol [cytosol] + 4-Oxo-9-Cis-Retinal [cytosol] + 4-Oxo-9-Cis-Retinal [endoplasmic reticulum] + 4-Oxo-13-Cis-Retinoate [endoplasmic reticulum] + 4-Oxo-All-Trans-Retinoate [cytosol] + 4-Oxo-All-Trans-Retinoate [endoplasmic reticulum] → Vitamin A Derivatives [cytosol] | several | 2.4.1.83 | - | -
MAR10065 | 0.0345 Riboflavin [cytosol] + 0.0345 L-Carnitine [cytosol] + 0.0345 Biotin [cytosol] + 0.0345 Adenosylcobalamin [mitochondrion] + 0.0345 Ubiquinol-10 [mitochondrion] + 0.0345 FADH2 [cytosol] + 0.0345 5,6,7,8-Tetrahydrobiopterin [cytosol] + 0.0345 Protoheme [mitochondrion] + 0.0345 5,6,7,8-Tetrahydrofolate [cytosol] + 0.0345 Lipoate [cytosol] + 0.0345 11-Cis-Retinol [cytosol] + 0.0345 9-Cis-Retinol [cytosol] + 0.0345 Pyridoxal 5-Phosphate [cytosol] + 0.0345 Thiamine Diphosphate [cytosol] + 0.0172 25-Hydroxyvitamin D3-26,23-Lactone [cytosol] + 0.0172 25-Hydroxyvitamin D3-26,23-Lactone [mitochondrion] + 0.0172 4-Oh-13-Cis-Retinal [cytosol] + 0.0172 4-Oh-13-Cis-Retinal [endoplasmic reticulum] + 0.0172 4-Oh-Retinal [cytosol] + 0.0172 4-Oh-Retinal [endoplasmic reticulum] + 0.0172 4-Hydroxyvitamin A1 [cytosol] + 0.0172 4-Hydroxyvitamin A1 [endoplasmic reticulum] + 0.0172 18-Hydroxy-All-Trans-Retinoate [cytosol] + 0.0172 18-Hydroxy-All-Trans-Retinoate [endoplasmic reticulum] + 0.0345 N-Retinylidene-N-Retinylethanolamine [cytosol] + 0.0172 4-Oxo-9-Cis-Retinoyl-Beta-Glucuronide [cytosol] + 0.0172 4-Oxo-9-Cis-Retinoyl-Beta-Glucuronide [endoplasmic reticulum] + 0.0345 5,8-Epoxy-13-Cis-Retinoate [cytosol] + 0.0345 3'-Carboxy-Alpha-Chromanol [cytosol] + 0.0345 Gama-Cehc-Glucuronide [cytosol] + 0.0172 24-Oxo-1Alpha,23,25-Trihydroxyvitamin D3 [cytosol] + 0.0172 24-Oxo-1Alpha,23,25-Trihydroxyvitamin D3 [mitochondrion] + 0.0345 4-Oxoretinol [cytosol] + 0.0172 4-Oxo-9-Cis-Retinal [cytosol] + 0.0172 4-Oxo-9-Cis-Retinal [endoplasmic reticulum] + 0.0345 4-Oxo-13-Cis-Retinoate [endoplasmic reticulum] + 0.0172 4-Oxo-All-Trans-Retinoate [cytosol] + 0.0172 4-Oxo-All-Trans-Retinoate [endoplasmic reticulum] → cofactor pool biomass [cytosol] | several | - | - | -
HMR_0558 | 0.0337 1-Hexadecanoyl-Sn-Glycero-3-Phosphate + 0.0005 1-(9Z-Hexadecenoyl)-Glycero-3-Phosphate + 0.4731 1-Octadecanoyl-Sn-Glycero-3-Phosphate + 0.0323 1-(9Z-Octadecenoyl)-Sn-Glycero-3-Phosphate + 0.0177 1-(9Z,12Z-Octadecadienoyl)-Glycero-3-Phosphate + 0.2005 1-(5Z,8Z,11Z,14Z-Eicosatetraenoyl)-Sn-Glycero-3-Phosphate + 0.0005 1-Dodecanoyl-Glycero-3-Phosphate + 0.0005 1-Tridecanoyl-Sn-Glycero-3-Phosphate (Ammonium Salt) + 0.0055 1-Tetradecanoyl-Sn-Glycero-3-Phosphate + 0.0005 1-(9Z-Tetradecenoyl)-Glycero-3-Phosphate + 0.0005 1-Acylglycerol-3P-7-Tetrade + 0.0005 1-Acylglycerol-3P-5-Tetrade + 0.0005 1-Pentadecanoyl-Glycero-3-Phosphate + 0.0058 1-Acylglycerol-3P-7-Hexade + 0.0005 1-Heptadecanoyl-Glycero-3-Phosphate + 0.0005 1-Acylglycerol-3P-10-Heptade + 0.0005 1-(9Z-Heptadecenoyl)-Sn-Glycero-3-Phosphate (Ammonium Salt) + 0.0005 1-Acylglycerol-3P-13-Octade + 0.0131 1-Acylglycerol-3P-Cis-Vac + 0.0005 1-Acylglycerol-3P-9-Octade + 0.0005 1-Acylglycerol-3P-7-Octade + 0.0005 1-Acylglycerol-3P-6,9-Octa + 0.0005 1-Nonadecanoyl-Glycero-3-Phosphate + 0.0005 1-Eicosanoyl-Glycero-3-Phosphate + 0.0005 1-Acylglycerol-3P-13-Eicose + 0.0005 1-(11Z-Eicosenoyl)-Glycero-3-Phosphate + 0.0005 1-Acylglycerol-3P-9-Eicose + 0.0005 1-Acylglycerol-3P-8,11-Eico + 0.0005 1-Acylglycerol-3P-5,8,11-Eico + 0.0005 1-Heneicosanoyl-Glycero-3-Phosphate + 0.0005 1-Docosanoyl-Glycero-3-Phosphate + 0.0005 1-Acylglycerol-3P-13-Docose + 0.0005 1-(11Z-Docosenoyl)-Glycero-3-Phosphate + 0.0005 1-Acylglycerol-3P-Trico + 0.0005 1-Acylglycerol-3P-Tetraco + 0.0005 1-Acylglycerol-3P-15-Tetra + 0.0005 1-Acylglycerol-3P-Hexacosa + 0.0005 1-Acylglycerol-3P-Hexecose + 0.0035 1-(9Z,12Z,15Z-Octadecatrienoyl)-Glycero-3-Phosphate + 0.0025 1-(6Z,9Z,12Z,15Z-Octadecatetraenoyl)-Glycero-3-Phosphate + 0.0174 1-Acylglycerol-3P-8,11,14,17-Eico + 0.0286 1-(5Z,8Z,11Z,14Z,17Z-Eicosapentaenoyl)-Glycero-3-Phosphate + 0.0329 1-Acylglycerol-3P-7,10,13,16,19-Docosa + 0.0005 1-Acylglycerol-3P-9,12,15,18,21-Tetra + 0.0005 1-Acylglycerol-3P-6,9,12,15,18,21-Tetra + 0.0931 1-(4Z,7Z,10Z,13Z,16Z,19Z-Docosahexaenoyl)-Glycero-3-Phosphate + 0.0005 1-Acylglycerol-3P-11,14,17-Eico + 0.0005 1-Acylglycerol-3P-13,16,19-Doco + 0.0005 1-Acylglycerol-3P-10,13,16,19-Doco + 0.0005 1-Acylglycerol-3P-12,15,18,21-Tetra + 0.0011 1-(6Z,9Z,12Z-Octadecatrienoyl)-Glycero-3-Phosphate + 0.0089 1-(8Z,11Z,14Z-Eicosatrienoyl)-Glycero-3-Phosphate + 0.0043 1-(7Z,10Z,13Z,16Z-Docosatetraenoyl)-Glycero-3-Phosphate + 0.0005 1-Acylglycerol-3P-9,12,15,18-Tetraco + 0.0005 1-Acylglycerol-3P-6,9,12,15,18-Tetraco + 0.0055 1-Acylglycerol-3P-4,7,10,13,16-Docosa + 0.0005 1-(11Z,14Z-Eicosadienoyl)-Glycero-3-Phosphate + 0.0005 1-(13Z,16Z-Docosadienoyl)-Glycero-3-Phosphate + 0.0005 1-Acylglycerol-3P-10,13,16-Docosa → 1-Acylglycerol-3P-Ld-Ps-Pool | cytosol | 3.1.1.5 | - | 16137926
HMR_0591: 1-Acylglycerol-3-Phosphate O-Acyltransferase | Acyl Coenzyme A-Ld-Ps-Pool + 1-Acylglycerol-3P-Ld-Ps-Pool → CoA + Phosphatidate-Ld-Ps-Pool | cytosol | 2.3.1.51 | ABHD5 or AGPAT4 or MBOAT2 or AGPAT5 or AGPAT3 or AGPAT2 or MBOAT1 or LCLAT1 or AGPAT1 or AGPAT1 or AGPAT1 or AGPAT1 or AGPAT1 or AGPAT1 or AGPAT1 | 16620771
HMR_0599: Phosphatidate Phosphatase | H2O + Phosphatidate-Ld-Ps-Pool → Orthophosphate + 1,2-Diacylglycerol-Ld-Ps-Pool | cytosol | 3.1.3.4 | PLPP1 or LPIN2 or PLPPR2 or PLPPR4 or PLPPR3 or LPIN3 or LPIN1 or PLPP2 or PLPP5 or PLPP3 or PLPP4 | 8403799, 9370313
HMR_0615: Ethanolaminephosphotransferase | Cytidine-5'-Diphosphate-Ethanolamine + 1,2-Diacylglycerol-Ld-Ps-Pool → H+ + Cytidine 5'-Monophosphate + Pe-Ps-Ld-Pool | cytosol | 2.7.8.1 | CEPT1 or SELENOI | 17132865
HMR_0616: Phosphatidylserine Decarboxylase | CO2 + Pe-Ps-Ld-Pool → H+ + Phosphatidylserine | cytosol | 4.1.1.65 | PISD | 15052332, 6859873, 9211308
biomass_maintenance_noTrTr: Biomass maintenance reaction without replication, transcription, and translation precursors | 20.6508 H2O + 20.7045 ATP + 0.023315 1-Phosphatidyl-1D-Myo-Inositol + 0.15446 Phosphatidylcholine + 0.055374 Phosphatidylethanolamine + 0.020401 Cholesterol + 0.002914 Phosphatidylglycerol + 0.011658 Cardiolipin + 0.27519 D-Glucose 6-Phosphate + 0.005829 Phosphatidylserine + 0.017486 Sphingomyelin → 20.6508 H+ + 20.6508 ADP + 20.6508 Orthophosphate | cytosol | - | - | -
HMR_0031 | 0.0024 1-Alkyl 2-Acylglycerol 3-Phosphocholine + 0.0008 1-Alkenyl 2-Acylglycerol 3-Phosphoethanolamine Plasmalogen + 0.0016 1-Phosphatidyl-1D-Myo-Inositol + 0.19 Diglyceride + 0.0092 Phosphatidylcholine + 0.0034 Phosphatidylethanolamine + 0.005 Cholesterol + 0.0006 1-Acyl-Sn-Glycero-3-Phosphocholine + 0.0002 Phosphatidylserine + 0.0004 Sphingomyelin + 0.34 Cholesterol Ester + 0.005 Fatty-Acid-Ld-Tg1-Pool + 0.44 Triacylglycerol-Ld-Pool + 0.0014 1-Acyl-Sn-Glycero-3-Phosphoethanolamine → Lipid-Droplet | cytosol | 2.4.1.132 | PLIN3 or FITM1 or PLIN2 or PLIN4 or PLIN1 or BSCL2 or CIDEA or FITM2 | -
HMR_0032 | Lipid-Droplet → 0.0024 1-Alkyl 2-Acylglycerol 3-Phosphocholine + 0.0008 1-Alkenyl 2-Acylglycerol 3-Phosphoethanolamine Plasmalogen + 0.0016 1-Phosphatidyl-1D-Myo-Inositol + 0.19 Diglyceride + 0.0092 Phosphatidylcholine + 0.0034 Phosphatidylethanolamine + 0.005 Cholesterol + 0.0006 1-Acyl-Sn-Glycero-3-Phosphocholine + 0.0002 Phosphatidylserine + 0.0004 Sphingomyelin + 0.34 Cholesterol Ester + 0.005 Fatty-Acid-Ld-Tg1-Pool + 0.44 Triacylglycerol-Ld-Pool + 0.0014 1-Acyl-Sn-Glycero-3-Phosphoethanolamine | cytosol | 2.4.1.257 | PRKACA or PRKACB or PRKACG or FABP4 or PPP1CA or PPP1CC or PPP1CB | -
HMR_0685 | Fatty-Acid-Ld-Tg1-Pool → 0.0001 Adrenic Acid + 0.0024 Arachidonate + 0.0001 Arachidic Acid + 0.0017 Docosapentaenoic Acid + 0.0005 Cervonic Acid, C22:6 N-3 + 0.0001 (4Z,7Z,10Z,13Z,16Z)-Docosa-4,7,10,13,16-Pentaenoic Acid + 0.0013 Dihomo-Gamma-Linolenate + 0.0001 Omega-3-Arachidonic Acid + 0.0001 (9E)-Octadecenoic Acid + 0.0001 Dodecanoic Acid + 0.0096 Tetradecanoic Acid + 0.0001 9E-Tetradecenoic Acid (N-C14:1) + 0.64 Hexadecanoate (N-C16:0) + 0.0286 Hexadecenoate (N-C16:1) + 0.082 Octadecanoate (N-C18:0) + 0.122 Octadecenoate (N-C18:1) + 0.0741 Linoleate + 0.0001 Linoelaidic Acid (All Trans C18:2) + 0.0001 Pentadecanoic Acid + 0.0001 Margaric Acid + 0.0208 Vaccenic Acid + 0.0048 Gamma-Linolenate + 0.0037 Alpha-Linolenate + 0.0028 Stearidonic Acid C18:4, N-3 + 0.0013 Timnodonic Acid C20:5, N-3 + 0.0001 Lignocerate + 0.0001 Nervonic Acid + 0.0001 9Z,12Z,15Z,18Z-Tetracosatetraenoic Acid + 0.0001 6Z,9Z,12Z,15Z,18Z-Tetracosapentaenoic Acid + 0.0001 9Z,12Z,15Z,18Z,21Z-Tetracosapentaenoic Acid + 0.0001 6Z,9Z,12Z,15Z,18Z,21Z-Tetracosahexaenoic Acid + 0.0001 Cerotic Acid + 0.0001 Docosanoic Acid + 0.0001 11-Cis-Eicosenoate + 0.0001 13-Docosenoate + 0.0001 Tridecanoic Acid + 0.0001 7Z-Tetradecenoic Acid + 0.0001 5Z-Tetradecenoic Acid + 0.0001 7Z-Hexadecenoic Acid + 0.0001 10Z-Heptadecenoic Acid + 0.0001 9Z-Heptadecenoic Acid + 0.0001 13Z-Octadecenoic Acid + 0.0001 7Z-Octadecenoic Acid + 0.0001 Nonadecanoic Acid + 0.0001 13Z-Eicosenoic Acid + 0.0001 9Z-Eicosenoic Acid + 0.0001 8Z,11Z-Eicosadienoic Acid + 0.0001 5Z,8Z,11Z-Eicosatrienoic Acid + 0.0001 Heneicosanoic Acid + 0.0001 11Z-Docosenoic Acid + 0.0001 Tricosanoic Acid + 0.0001 17Z-Hexacosenoic Acid + 0.0001 11Z,14Z,17Z-Eicosatrienoic Acid + 0.0001 13Z,16Z,19Z-Docosatrienoic Acid + 0.0001 10Z,13Z,16Z,19Z-Docosatetraenoic Acid + 0.0001 12Z,15Z,18Z,21Z-Tetracosatetraenoic Acid + 0.0001 11Z,14Z-Eicosadienoic Acid + 0.0001 13Z,16Z-Docosadienoic Acid + 0.0001 10Z,13Z,16Z-Docosatriynoic Acid | cytosol | 3.1.3.4 | - | 16137923
HMR_0259: Long-Chain-Fatty-Acid Coenzyme A Ligase | ATP + CoA + Vaccenic Acid ⇌ AMP + Diphosphate + 11Z-Octadecenoyl Coenzyme A | cytosol | 6.2.1.3 | ACSL4 or ACSBG1 or ACSL3 or ACSBG2 or SLC27A2 or ACSL1 or ACSL6 or ACSL5 | -
HMR_0501: Glycerol-3-Phosphate 1-O-Acyltransferase | Glycerol 3-Phosphate + 11Z-Octadecenoyl Coenzyme A → CoA + 1-Acylglycerol-3P-Cis-Vac | cytosol | 2.3.1.15 | GPAM or GPAT3 or GPAT4 or GPAT2 | 12573444, 17170135, 17389595
HMR_0559 | 0.0678 1-Hexadecanoyl-Sn-Glycero-3-Phosphate + 0.0005 1-(9Z-Hexadecenoyl)-Glycero-3-Phosphate + 0.3553 1-Octadecanoyl-Sn-Glycero-3-Phosphate + 0.136 1-(9Z-Octadecenoyl)-Sn-Glycero-3-Phosphate + 0.0678 1-(9Z,12Z-Octadecadienoyl)-Glycero-3-Phosphate + 0.2118 1-(5Z,8Z,11Z,14Z-Eicosatetraenoyl)-Sn-Glycero-3-Phosphate + 0.0005 1-Dodecanoyl-Glycero-3-Phosphate + 0.0005 1-Tridecanoyl-Sn-Glycero-3-Phosphate (Ammonium Salt) + 0.0056 1-Tetradecanoyl-Sn-Glycero-3-Phosphate + 0.0005 1-(9Z-Tetradecenoyl)-Glycero-3-Phosphate + 0.0005 1-Acylglycerol-3P-7-Tetrade + 0.0005 1-Acylglycerol-3P-5-Tetrade + 0.0005 1-Pentadecanoyl-Glycero-3-Phosphate + 0.0053 1-Acylglycerol-3P-7-Hexade + 0.0005 1-Heptadecanoyl-Glycero-3-Phosphate + 0.0005 1-Acylglycerol-3P-10-Heptade + 0.0005 1-(9Z-Heptadecenoyl)-Sn-Glycero-3-Phosphate (Ammonium Salt) + 0.0005 1-Acylglycerol-3P-13-Octade + 0.0266 1-Acylglycerol-3P-Cis-Vac + 0.0005 1-Acylglycerol-3P-9-Octade + 0.0005 1-Acylglycerol-3P-7-Octade + 0.0005 1-Acylglycerol-3P-6,9-Octa + 0.0005 1-Nonadecanoyl-Glycero-3-Phosphate + 0.0005 1-Eicosanoyl-Glycero-3-Phosphate + 0.0005 1-Acylglycerol-3P-13-Eicose + 0.0005 1-(11Z-Eicosenoyl)-Glycero-3-Phosphate + 0.0005 1-Acylglycerol-3P-9-Eicose + 0.0005 1-Acylglycerol-3P-8,11-Eico + 0.0005 1-Acylglycerol-3P-5,8,11-Eico + 0.0005 1-Heneicosanoyl-Glycero-3-Phosphate + 0.0005 1-Docosanoyl-Glycero-3-Phosphate + 0.0005 1-Acylglycerol-3P-13-Docose + 0.0005 1-(11Z-Docosenoyl)-Glycero-3-Phosphate + 0.0005 1-Acylglycerol-3P-Trico + 0.0005 1-Acylglycerol-3P-Tetraco + 0.0005 1-Acylglycerol-3P-15-Tetra + 0.0005 1-Acylglycerol-3P-Hexacosa + 0.0005 1-Acylglycerol-3P-Hexecose + 0.0019 1-(9Z,12Z,15Z-Octadecatrienoyl)-Glycero-3-Phosphate + 0.0027 1-(6Z,9Z,12Z,15Z-Octadecatetraenoyl)-Glycero-3-Phosphate + 0.0179 1-Acylglycerol-3P-8,11,14,17-Eico + 0.0043 1-(5Z,8Z,11Z,14Z,17Z-Eicosapentaenoyl)-Glycero-3-Phosphate + 0.0101 1-Acylglycerol-3P-7,10,13,16,19-Docosa + 0.0005 1-Acylglycerol-3P-9,12,15,18,21-Tetra + 0.0005 1-Acylglycerol-3P-6,9,12,15,18,21-Tetra + 0.0269 1-(4Z,7Z,10Z,13Z,16Z,19Z-Docosahexaenoyl)-Glycero-3-Phosphate + 0.0005 1-Acylglycerol-3P-11,14,17-Eico + 0.0005 1-Acylglycerol-3P-13,16,19-Doco + 0.0005 1-Acylglycerol-3P-10,13,16,19-Doco + 0.0005 1-Acylglycerol-3P-12,15,18,21-Tetra + 0.0012 1-(6Z,9Z,12Z-Octadecatrienoyl)-Glycero-3-Phosphate + 0.0228 1-(8Z,11Z,14Z-Eicosatrienoyl)-Glycero-3-Phosphate + 0.0031 1-(7Z,10Z,13Z,16Z-Docosatetraenoyl)-Glycero-3-Phosphate + 0.0005 1-Acylglycerol-3P-9,12,15,18-Tetraco + 0.0005 1-Acylglycerol-3P-6,9,12,15,18-Tetraco + 0.0124 1-Acylglycerol-3P-4,7,10,13,16-Docosa + 0.0005 1-(11Z,14Z-Eicosadienoyl)-Glycero-3-Phosphate + 0.0005 1-(13Z,16Z-Docosadienoyl)-Glycero-3-Phosphate + 0.0005 1-Acylglycerol-3P-10,13,16-Docosa → 1-Acylglycerol-3P-Ld-Pi-Pool | cytosol | 3.1.4.2 | - | 16137927
HMR_0592: 1-Acylglycerol-3-Phosphate O-Acyltransferase | Acyl Coenzyme A-Ld-Pi-Pool + 1-Acylglycerol-3P-Ld-Pi-Pool → CoA + Phosphatidate-Ld-Pi-Pool | cytosol | 2.3.1.51 | ABHD5 or AGPAT4 or MBOAT2 or AGPAT5 or AGPAT3 or AGPAT2 or MBOAT1 or LCLAT1 or AGPAT1 or AGPAT1 or AGPAT1 or AGPAT1 or AGPAT1 or AGPAT1 or AGPAT1 | 16620771
HMR_0600: Phosphatidate Phosphatase | H2O + Phosphatidate-Ld-Pi-Pool → Orthophosphate + 1,2-Diacylglycerol-Ld-Pi-Pool | cytosol | 3.1.3.4 | PLPP1 or LPIN2 or PLPPR2 or PLPPR4 or PLPPR3 or LPIN3 or LPIN1 or PLPP2 or PLPP5 or PLPP3 or PLPP4 | 8403799, 9370313
HMR_0668: Triacylglycerol Lipase | H2O + 1,2-Diacylglycerol-Ld-Pi-Pool → 1-Acylglycerol-Ld-Pi-Pool + Fatty-Acid-Ld-Pi-Pool | cytosol | 3.1.1.3 | PNPLA4 or LIPE or PNPLA3 or LIPG or AADAC or DAGLA or DAGLB or PNLIPRP2 or LIPC or CEL or PNLIP or PNPLA2 or LIPF or PNLIPRP1 or PNLIPRP3 | 11812220, 15224187
HMR_0691 | Fatty-Acid-Ld-Pi-Pool → 0.0031 Adrenic Acid + 0.2118 Arachidonate + 0.0005 Arachidic Acid + 0.0101 Docosapentaenoic Acid + 0.0269 Cervonic Acid, C22:6 N-3 + 0.0124 (4Z,7Z,10Z,13Z,16Z)-Docosa-4,7,10,13,16-Pentaenoic Acid + 0.0228 Dihomo-Gamma-Linolenate + 0.0179 Omega-3-Arachidonic Acid + 0.0005 (9E)-Octadecenoic Acid + 0.0005 Dodecanoic Acid + 0.0056 Tetradecanoic Acid + 0.0005 9E-Tetradecenoic Acid (N-C14:1) + 0.0678 Hexadecanoate (N-C16:0) + 0.0053 Hexadecenoate (N-C16:1) + 0.3553 Octadecanoate (N-C18:0) + 0.136 Octadecenoate (N-C18:1) + 0.0678 Linoleate + 0.0005 Linoelaidic Acid (All Trans C18:2) + 0.0005 Pentadecanoic Acid + 0.0005 Margaric Acid + 0.0266 Vaccenic Acid + 0.0012 Gamma-Linolenate + 0.0019 Alpha-Linolenate + 0.0027 Stearidonic Acid C18:4, N-3 + 0.0043 Timnodonic Acid C20:5, N-3 + 0.0005 Lignocerate + 0.0005 Nervonic Acid + 0.0005 9Z,12Z,15Z,18Z-Tetracosatetraenoic Acid + 0.0005 6Z,9Z,12Z,15Z,18Z-Tetracosapentaenoic Acid + 0.0005 9Z,12Z,15Z,18Z,21Z-Tetracosapentaenoic Acid + 0.0005 6Z,9Z,12Z,15Z,18Z,21Z-Tetracosahexaenoic Acid + 0.0005 Cerotic Acid + 0.0005 Docosanoic Acid + 0.0005 11-Cis-Eicosenoate + 0.0005 13-Docosenoate + 0.0005 Tridecanoic Acid + 0.0005 7Z-Tetradecenoic Acid + 0.0005 5Z-Tetradecenoic Acid + 0.0005 7Z-Hexadecenoic Acid + 0.0005 10Z-Heptadecenoic Acid + 0.0005 9Z-Heptadecenoic Acid + 0.0005 13Z-Octadecenoic Acid + 0.0005 7Z-Octadecenoic Acid + 0.0005 Nonadecanoic Acid + 0.0005 13Z-Eicosenoic Acid + 0.0005 9Z-Eicosenoic Acid + 0.0005 8Z,11Z-Eicosadienoic Acid + 0.0005 5Z,8Z,11Z-Eicosatrienoic Acid + 0.0005 Heneicosanoic Acid + 0.0005 11Z-Docosenoic Acid + 0.0005 Tricosanoic Acid + 0.0005 17Z-Hexacosenoic Acid + 0.0005 11Z,14Z,17Z-Eicosatrienoic Acid + 0.0005 13Z,16Z,19Z-Docosatrienoic Acid + 0.0005 10Z,13Z,16Z,19Z-Docosatetraenoic Acid + 0.0005 12Z,15Z,18Z,21Z-Tetracosatetraenoic Acid + 0.0005 11Z,14Z-Eicosadienoic Acid + 0.0005 13Z,16Z-Docosadienoic Acid + 0.0005 10Z,13Z,16Z-Docosatriynoic Acid | cytosol | 3.1.6.2 | - | 16137923
HMR_0677: Acylglycerol Kinase | ATP + 1-Acylglycerol-Ld-Pi-Pool → H+ + ADP + 1-Acylglycerol-3P-Ld-Pi-Pool | cytosol | 2.7.1.94 | AGK | -
HMR_0683: Acylglycerol Lipase | H2O + 1-Acylglycerol-Ld-Pi-Pool → Glycerol + Fatty-Acid-Ld-Pi-Pool | cytosol | 3.1.1.23 | MGLL or ABHD12 or ABHD6 | 15272052, 8526865, 889853, 9341166
HMR_1341 | H2O + Prostaglandin Pge2 Glyceryl Ester ⇌ H+ + Prostaglandin E2 + Glycerol | cytosol | 3.1.-.- | - | 11447235
HMR_0607: Phosphatidate Cytidylyltransferase | Diphosphate + Cytidine-5'-Diphosphate-Diacylglycerol ⇌ H+ + Cytidine-5'-Triphosphate + Phosphatidate-Ld-Pi-Pool | cytosol | 2.7.7.41 | CDS2 or CDS1 | 1330695, 9370329
r0668: CTP:N-Acylneuraminate Cytidylyltransferase | Cytidine-5'-Triphosphate + NeuNGc ⇌ Diphosphate + Cytidine-5'-Monophosphate-Neungc | cytosol | 2.7.7.43 | CMAS | 1577759, 422125, 4288894, 4803836, 9689047
HMR_0560 | 0.557 1-Hexadecanoyl-Sn-Glycero-3-Phosphate + 0.002 1-(9Z-Hexadecenoyl)-Glycero-3-Phosphate + 0.138 1-Octadecanoyl-Sn-Glycero-3-Phosphate + 0.061 1-(9Z-Octadecenoyl)-Sn-Glycero-3-Phosphate + 0.025 1-(9Z,12Z-Octadecadienoyl)-Glycero-3-Phosphate + 0.0136 1-(5Z,8Z,11Z,14Z-Eicosatetraenoyl)-Sn-Glycero-3-Phosphate + 0.002 1-Dodecanoyl-Glycero-3-Phosphate + 0.002 1-Tridecanoyl-Sn-Glycero-3-Phosphate (Ammonium Salt) + 0.011 1-Tetradecanoyl-Sn-Glycero-3-Phosphate + 0.002 1-(9Z-Tetradecenoyl)-Glycero-3-Phosphate + 0.002 1-Acylglycerol-3P-7-Tetrade + 0.002 1-Acylglycerol-3P-5-Tetrade + 0.002 1-Pentadecanoyl-Glycero-3-Phosphate + 0.0358 1-Acylglycerol-3P-7-Hexade + 0.002 1-Heptadecanoyl-Glycero-3-Phosphate + 0.002 1-Acylglycerol-3P-10-Heptade + 0.002 1-(9Z-Heptadecenoyl)-Sn-Glycero-3-Phosphate (Ammonium Salt) + 0.002 1-Acylglycerol-3P-13-Octade + 0.0453 1-Acylglycerol-3P-Cis-Vac + 0.002 1-Acylglycerol-3P-9-Octade + 0.002 1-Acylglycerol-3P-7-Octade + 0.002 1-Acylglycerol-3P-6,9-Octa + 0.002 1-Nonadecanoyl-Glycero-3-Phosphate + 0.002 1-Eicosanoyl-Glycero-3-Phosphate + 0.002 1-Acylglycerol-3P-13-Eicose + 0.002 1-(11Z-Eicosenoyl)-Glycero-3-Phosphate + 0.002 1-Acylglycerol-3P-9-Eicose + 0.002 1-Acylglycerol-3P-8,11-Eico + 0.002 1-Acylglycerol-3P-5,8,11-Eico + 0.002 1-Heneicosanoyl-Glycero-3-Phosphate + 0.002 1-Docosanoyl-Glycero-3-Phosphate + 0.002 1-Acylglycerol-3P-13-Docose + 0.002 1-(11Z-Docosenoyl)-Glycero-3-Phosphate + 0.002 1-Acylglycerol-3P-Trico + 0.002 1-Acylglycerol-3P-Tetraco + 0.002 1-Acylglycerol-3P-15-Tetra + 0.002 1-Acylglycerol-3P-Hexacosa + 0.002 1-Acylglycerol-3P-Hexecose + 0.0075 1-(9Z,12Z,15Z-Octadecatrienoyl)-Glycero-3-Phosphate + 0.002 1-(6Z,9Z,12Z,15Z-Octadecatetraenoyl)-Glycero-3-Phosphate + 0.002 1-Acylglycerol-3P-8,11,14,17-Eico + 0.0068 1-(5Z,8Z,11Z,14Z,17Z-Eicosapentaenoyl)-Glycero-3-Phosphate + 0.002 1-Acylglycerol-3P-7,10,13,16,19-Docosa + 0.002 1-Acylglycerol-3P-9,12,15,18,21-Tetra + 0.002 1-Acylglycerol-3P-6,9,12,15,18,21-Tetra + 0.003 1-(4Z,7Z,10Z,13Z,16Z,19Z-Docosahexaenoyl)-Glycero-3-Phosphate + 0.002 1-Acylglycerol-3P-11,14,17-Eico + 0.002 1-Acylglycerol-3P-13,16,19-Doco + 0.002 1-Acylglycerol-3P-10,13,16,19-Doco + 0.002 1-Acylglycerol-3P-12,15,18,21-Tetra + 0.002 1-(6Z,9Z,12Z-Octadecatrienoyl)-Glycero-3-Phosphate + 0.002 1-(8Z,11Z,14Z-Eicosatrienoyl)-Glycero-3-Phosphate + 0.002 1-(7Z,10Z,13Z,16Z-Docosatetraenoyl)-Glycero-3-Phosphate + 0.002 1-Acylglycerol-3P-9,12,15,18-Tetraco + 0.002 1-Acylglycerol-3P-6,9,12,15,18-Tetraco + 0.002 1-Acylglycerol-3P-4,7,10,13,16-Docosa + 0.002 1-(11Z,14Z-Eicosadienoyl)-Glycero-3-Phosphate + 0.002 1-(13Z,16Z-Docosadienoyl)-Glycero-3-Phosphate + 0.002 1-Acylglycerol-3P-10,13,16-Docosa → 1-Acylglycerol-3P-Ld-Sm-Pool | cytosol | 4.3.1.7 | - | 16137928
HMR_0561 | 0.12 1-Hexadecanoyl-Sn-Glycero-3-Phosphate + 0.0001 1-(9Z-Hexadecenoyl)-Glycero-3-Phosphate + 0.0384 1-Octadecanoyl-Sn-Glycero-3-Phosphate + 0.4226 1-(9Z-Octadecenoyl)-Sn-Glycero-3-Phosphate + 0.281 1-(9Z,12Z-Octadecadienoyl)-Glycero-3-Phosphate + 0.0521 1-(5Z,8Z,11Z,14Z-Eicosatetraenoyl)-Sn-Glycero-3-Phosphate + 0.0001 1-Dodecanoyl-Glycero-3-Phosphate + 0.0001 1-Tridecanoyl-Sn-Glycero-3-Phosphate (Ammonium Salt) + 0.0024 1-Tetradecanoyl-Sn-Glycero-3-Phosphate + 0.0001 1-(9Z-Tetradecenoyl)-Glycero-3-Phosphate + 0.0001 1-Acylglycerol-3P-7-Tetrade + 0.0001 1-Acylglycerol-3P-5-Tetrade + 0.0001 1-Pentadecanoyl-Glycero-3-Phosphate + 0.0229 1-Acylglycerol-3P-7-Hexade + 0.0001 1-Heptadecanoyl-Glycero-3-Phosphate + 0.0001 1-Acylglycerol-3P-10-Heptade + 0.0001 1-(9Z-Heptadecenoyl)-Sn-Glycero-3-Phosphate (Ammonium Salt) + 0.0001 1-Acylglycerol-3P-13-Octade + 0.0217 1-Acylglycerol-3P-Cis-Vac + 0.0001 1-Acylglycerol-3P-9-Octade + 0.0001 1-Acylglycerol-3P-7-Octade + 0.0001 1-Acylglycerol-3P-6,9-Octa + 0.0001 1-Nonadecanoyl-Glycero-3-Phosphate + 0.0001 1-Eicosanoyl-Glycero-3-Phosphate + 0.0001 1-Acylglycerol-3P-13-Eicose + 0.0001 1-(11Z-Eicosenoyl)-Glycero-3-Phosphate + 0.0001 1-Acylglycerol-3P-9-Eicose + 0.0001 1-Acylglycerol-3P-8,11-Eico + 0.0001 1-Acylglycerol-3P-5,8,11-Eico + 0.0001 1-Heneicosanoyl-Glycero-3-Phosphate + 0.0001 1-Docosanoyl-Glycero-3-Phosphate + 0.0001 1-Acylglycerol-3P-13-Docose + 0.0001 1-(11Z-Docosenoyl)-Glycero-3-Phosphate + 0.0001 1-Acylglycerol-3P-Trico + 0.0001 1-Acylglycerol-3P-Tetraco + 0.0001 1-Acylglycerol-3P-15-Tetra + 0.0001 1-Acylglycerol-3P-Hexacosa + 0.0001 1-Acylglycerol-3P-Hexecose + 0.0119 1-(9Z,12Z,15Z-Octadecatrienoyl)-Glycero-3-Phosphate + 0.0025 1-(6Z,9Z,12Z,15Z-Octadecatetraenoyl)-Glycero-3-Phosphate + 0.0001 1-Acylglycerol-3P-8,11,14,17-Eico + 0.0003 1-(5Z,8Z,11Z,14Z,17Z-Eicosapentaenoyl)-Glycero-3-Phosphate + 0.0018 1-Acylglycerol-3P-7,10,13,16,19-Docosa + 0.0001 1-Acylglycerol-3P-9,12,15,18,21-Tetra + 0.0001 1-Acylglycerol-3P-6,9,12,15,18,21-Tetra + 0.0081 1-(4Z,7Z,10Z,13Z,16Z,19Z-Docosahexaenoyl)-Glycero-3-Phosphate + 0.0001 1-Acylglycerol-3P-11,14,17-Eico + 0.0001 1-Acylglycerol-3P-13,16,19-Doco + 0.0001 1-Acylglycerol-3P-10,13,16,19-Doco + 0.0001 1-Acylglycerol-3P-12,15,18,21-Tetra + 0.003 1-(6Z,9Z,12Z-Octadecatrienoyl)-Glycero-3-Phosphate + 0.0023 1-(8Z,11Z,14Z-Eicosatrienoyl)-Glycero-3-Phosphate + 0.0032 1-(7Z,10Z,13Z,16Z-Docosatetraenoyl)-Glycero-3-Phosphate + 0.0001 1-Acylglycerol-3P-9,12,15,18-Tetraco + 0.0001 1-Acylglycerol-3P-6,9,12,15,18-Tetraco + 0.0016 1-Acylglycerol-3P-4,7,10,13,16-Docosa + 0.0001 1-(11Z,14Z-Eicosadienoyl)-Glycero-3-Phosphate + 0.0001 1-(13Z,16Z-Docosadienoyl)-Glycero-3-Phosphate + 0.0001 1-Acylglycerol-3P-10,13,16-Docosa → 1-Acylglycerol-3P-Bile-Pc-Pool | cytosol | - | - | 3111757
HMR_0594: 1-Acylglycerol-3-Phosphate O-Acyltransferase | Acyl Coenzyme A-Bile-Pc-Pool + 1-Acylglycerol-3P-Bile-Pc-Pool → CoA + Phosphatidate-Bile-Pc-Pool | cytosol | 2.3.1.51 | ABHD5 or AGPAT4 or MBOAT2 or AGPAT5 or AGPAT3 or AGPAT2 or MBOAT1 or LCLAT1 or AGPAT1 or AGPAT1 or AGPAT1 or AGPAT1 or AGPAT1 or AGPAT1 or AGPAT1 | 16620771
HMR_0602: Phosphatidate Phosphatase | H2O + Phosphatidate-Bile-Pc-Pool → Orthophosphate + 1,2-Diacylglycerol-Bile-Pc-Pool | cytosol | 3.1.3.4 | PLPP1 or LPIN2 or PLPPR2 or PLPPR4 or PLPPR3 or LPIN3 or LPIN1 or PLPP2 or PLPP5 or PLPP3 or PLPP4 | 15258914, 17463059
HMR_0468: Diacylglycerol Cholinephosphotransferase | Cytidine-5'-Diphosphatecholine + 1,2-Diacylglycerol-Bile-Pc-Pool → Cytidine 5'-Monophosphate + Bile-Pc-Pool | cytosol | 2.7.8.2 | CHPT1 or CEPT1 | 3029085, 6295501
MAR10035 | 1-acylglycerol-3P pool ⇌ 0.222 1-Hexadecanoyl-Sn-Glycero-3-Phosphate + 0.0219 1-(9Z-Hexadecenoyl)-Glycero-3-Phosphate + 0.1498 1-Octadecanoyl-Sn-Glycero-3-Phosphate + 0.1545 1-(9Z-Octadecenoyl)-Sn-Glycero-3-Phosphate + 0.1915 1-(9Z,12Z-Octadecadienoyl)-Glycero-3-Phosphate + 0.1083 1-(5Z,8Z,11Z,14Z-Eicosatetraenoyl)-Sn-Glycero-3-Phosphate + 0.0004 1-Dodecanoyl-Glycero-3-Phosphate + 0.0004 1-Tridecanoyl-Sn-Glycero-3-Phosphate (Ammonium Salt) + 0.0133 1-Tetradecanoyl-Sn-Glycero-3-Phosphate + 0.0004 1-(9Z-Tetradecenoyl)-Glycero-3-Phosphate + 0.0004 1-Acylglycerol-3P-7-Tetrade + 0.0004 1-Acylglycerol-3P-5-Tetrade + 0.0004 1-Pentadecanoyl-Glycero-3-Phosphate + 0.0004 1-Acylglycerol-3P-7-Hexade + 0.0004 1-Heptadecanoyl-Glycero-3-Phosphate + 0.0004 1-Acylglycerol-3P-10-Heptade + 0.0004 1-(9Z-Heptadecenoyl)-Sn-Glycero-3-Phosphate (Ammonium Salt) + 0.0004 1-Acylglycerol-3P-13-Octade + 0.025 1-Acylglycerol-3P-Cis-Vac + 0.0004 1-Acylglycerol-3P-9-Octade + 0.0004 1-Acylglycerol-3P-7-Octade + 0.0004 1-Acylglycerol-3P-6,9-Octa + 0.0004 1-Nonadecanoyl-Glycero-3-Phosphate + 0.0004 1-Eicosanoyl-Glycero-3-Phosphate + 0.0004 1-Acylglycerol-3P-13-Eicose + 0.0004 1-(11Z-Eicosenoyl)-Glycero-3-Phosphate + 0.0004 1-Acylglycerol-3P-9-Eicose + 0.0004 1-Acylglycerol-3P-8,11-Eico + 0.0004 1-Acylglycerol-3P-5,8,11-Eico + 0.0004 1-Heneicosanoyl-Glycero-3-Phosphate + 0.0004 1-Docosanoyl-Glycero-3-Phosphate + 0.0004 1-Acylglycerol-3P-13-Docose + 0.0004 1-(11Z-Docosenoyl)-Glycero-3-Phosphate + 0.0004 1-Acylglycerol-3P-Trico + 0.0004 1-Acylglycerol-3P-Tetraco + 0.0004 1-Acylglycerol-3P-15-Tetra + 0.0004 1-Acylglycerol-3P-Hexacosa + 0.0004 1-Acylglycerol-3P-Hexecose + 0.0084 1-(9Z,12Z,15Z-Octadecatrienoyl)-Glycero-3-Phosphate + 0.0025 1-(6Z,9Z,12Z,15Z-Octadecatetraenoyl)-Glycero-3-Phosphate + 0.0115 1-Acylglycerol-3P-8,11,14,17-Eico + 0.0116 1-(5Z,8Z,11Z,14Z,17Z-Eicosapentaenoyl)-Glycero-3-Phosphate + 0.0059 1-Acylglycerol-3P-7,10,13,16,19-Docosa + 0.0004 1-Acylglycerol-3P-9,12,15,18,21-Tetra + 0.0004 1-Acylglycerol-3P-6,9,12,15,18,21-Tetra + 0.0278 1-(4Z,7Z,10Z,13Z,16Z,19Z-Docosahexaenoyl)-Glycero-3-Phosphate + 0.0004 1-Acylglycerol-3P-11,14,17-Eico + 0.0004 1-Acylglycerol-3P-13,16,19-Doco + 0.0004 1-Acylglycerol-3P-10,13,16,19-Doco + 0.0004 1-Acylglycerol-3P-12,15,18,21-Tetra + 0.0029 1-(6Z,9Z,12Z-Octadecatrienoyl)-Glycero-3-Phosphate + 0.0215 1-(8Z,11Z,14Z-Eicosatrienoyl)-Glycero-3-Phosphate + 0.0014 1-(7Z,10Z,13Z,16Z-Docosatetraenoyl)-Glycero-3-Phosphate + 0.0004 1-Acylglycerol-3P-9,12,15,18-Tetraco + 0.0004 1-Acylglycerol-3P-6,9,12,15,18-Tetraco + 0.0038 1-Acylglycerol-3P-4,7,10,13,16-Docosa + 0.0004 1-(11Z,14Z-Eicosadienoyl)-Glycero-3-Phosphate + 0.0004 1-(13Z,16Z-Docosadienoyl)-Glycero-3-Phosphate + 0.0004 1-Acylglycerol-3P-10,13,16-Docosa | cytosol | - | - | -
HMR_0545 | 0.0008 Adrenoyl Coenzyme A + 0.0001 Arachidoyl Coenzyme A + 0.0544 Arachidonoyl Coenzyme A + 0.27 Palmitoyl Coenzyme A (N-C16:0 Coenzyme A) + 0.0001 Palmitoleyl Coenzyme A + 0.0174 Myristoyl Coenzyme A + 0.0031 Alpha-Linolenoyl Coenzyme A + 0.0048 Gamma-Linolenoyl Coenzyme A + 0.0024 Stearidonoyl Coenzyme A + 0.0091 Dihomo-Gamma-Linolenyl Coenzyme A + 0.0068 Eicosa-5,8,11,14,17-All-Cis-Pentaenoyl Coenzyme A + 0.16 Linoleic Coenzyme A + 0.0053 Docosa-7,10,13,16,19-All-Cis-Pentaenoyl Coenzyme A + 0.0008 (4Z,7Z,10Z,13Z,16Z)-Docosapentaenoyl Coenzyme A + 0.0268 Cervonyl Coenzyme A + 0.118 Stearoyl Coenzyme A (N-C18:0 Coenzyme A) + 0.2632 Octadecenoyl Coenzyme A (N-C18:1 Coenzyme A) + 0.0001 (6Z,9Z)-Octadecadienoyl Coenzyme A + 0.0001 Cis-15-Tetracosenoyl Coenzyme A + 0.0001 Tetracosanoyl Coenzyme A + 0.0001 Hexacosanoyl Coenzyme A + 0.0001 (8Z,11Z,14Z,17Z)-Eicosatetraenoyl Coenzyme A + 0.0001 Tetracosa-6,9,12,15,18-All-Cis-Pentaenoyl Coenzyme A + 0.0001 (9Z,12Z,15Z,18Z,21Z)-Tetracosapentaenoyl Coenzyme A + 0.0001 (9Z,12Z,15Z,18Z)-Tetracosatetraenoyl Coenzyme A + 0.0001 Tetracosa-6,9,12,15,18,21-All-Cis-Hexaenoyl Coenzyme A + 0.0001 Pentadecanoyl Coenzyme A + 0.0001 Heptadecanoyl Coenzyme A + 0.0001 Lauroyl Coenzyme A + 0.0001 Docosanoyl Coenzyme A + 0.0001 (11Z,14Z)-Icosadienoyl Coenzyme A + 0.0001 10Z,13Z,16Z-Docosatrienoyl Coenzyme A + 0.0001 10Z,13Z,16Z,19Z-Docosatetraenoyl Coenzyme A + 0.0001 12Z,15Z,18Z,21Z-Tetracosatetraenoyl Coenzyme A + 0.0001 11Z-Eicosenoyl Coenzyme A + 0.0001 Docosenoyl Coenzyme A + 0.0001 Tridecanoyl Coenzyme A + 0.0001 9E-Tetradecenoyl Coenzyme A + 0.0001 Cis-Myrist-7-Enoyl Coenzyme A + 0.0001 5Z-Tetradecenoyl Coenzyme A + 0.0288 7Z-Hexadecenoyl Coenzyme A + 0.0001 10Z-Heptadecenoyl Coenzyme A + 0.0001 9Z-Heptadecenoyl Coenzyme A + 0.0001 13Z-Octadecenoyl Coenzyme A + 0.0241 11Z-Octadecenoyl Coenzyme A + 0.0001 9E-Octadecenoic Acid + 0.0001 7Z-Octadecenoyl Coenzyme A + 0.0001 Nonadecanoyl Coenzyme A + 0.0001 13Z-Eicosenoyl Coenzyme A + 0.0001 9Z-Eicosenoyl Coenzyme A + 0.0001 8Z,11Z-Eicosadienoyl Coenzyme A + 0.0001 5Z,8Z,11Z-Eicosatrienoyl Coenzyme A + 0.0001 Heneicosanoyl Coenzyme A + 0.0001 11Z-Docosenoyl Coenzyme A + 0.0001 Tricosanoyl Coenzyme A + 0.0001 17Z-Hexacosenoyl Coenzyme A + 0.0001 11Z,14Z,17Z-Eicosatrienoyl Coenzyme A + 0.0001 13Z,16Z,19Z-Docosatrienoyl Coenzyme A + 0.0001 13Z,16Z-Docosadienoyl Coenzyme A → Acyl Coenzyme A-Cl-Pool | cytosol | 4.1.1.65 | - | 1550861
HMR_0546 | 0.0032 Adrenoyl Coenzyme A + 0.0001 Arachidoyl Coenzyme A + 0.0521 Arachidonoyl Coenzyme A + 0.12 Palmitoyl Coenzyme A (N-C16:0 Coenzyme A) + 0.0001 Palmitoleyl Coenzyme A + 0.0024 Myristoyl Coenzyme A + 0.0119 Alpha-Linolenoyl Coenzyme A + 0.003 Gamma-Linolenoyl Coenzyme A + 0.0025 Stearidonoyl Coenzyme A + 0.0023 Dihomo-Gamma-Linolenyl Coenzyme A + 0.0003 Eicosa-5,8,11,14,17-All-Cis-Pentaenoyl Coenzyme A + 0.281 Linoleic Coenzyme A + 0.0018 Docosa-7,10,13,16,19-All-Cis-Pentaenoyl Coenzyme A + 0.0016 (4Z,7Z,10Z,13Z,16Z)-Docosapentaenoyl Coenzyme A + 0.0081 Cervonyl Coenzyme A + 0.0384 Stearoyl Coenzyme A (N-C18:0 Coenzyme A) + 0.4226 Octadecenoyl Coenzyme A (N-C18:1 Coenzyme A) + 0.0001 (6Z,9Z)-Octadecadienoyl Coenzyme A + 0.0001 Cis-15-Tetracosenoyl Coenzyme A + 0.0001 Tetracosanoyl Coenzyme A + 0.0001 Hexacosanoyl Coenzyme A + 0.0001 (8Z,11Z,14Z,17Z)-Eicosatetraenoyl Coenzyme A + 0.0001 Tetracosa-6,9,12,15,18-All-Cis-Pentaenoyl Coenzyme A + 0.0001 (9Z,12Z,15Z,18Z,21Z)-Tetracosapentaenoyl Coenzyme A + 0.0001 (9Z,12Z,15Z,18Z)-Tetracosatetraenoyl Coenzyme A + 0.0001 Tetracosa-6,9,12,15,18,21-All-Cis-Hexaenoyl Coenzyme A + 0.0001 Pentadecanoyl Coenzyme A + 0.0001 Heptadecanoyl Coenzyme A + 0.0001 Lauroyl Coenzyme A + 0.0001 Docosanoyl Coenzyme A + 0.0001 (11Z,14Z)-Icosadienoyl Coenzyme A + 0.0001 10Z,13Z,16Z-Docosatrienoyl Coenzyme A + 0.0001 10Z,13Z,16Z,19Z-Docosatetraenoyl Coenzyme A + 0.0001 12Z,15Z,18Z,21Z-Tetracosatetraenoyl Coenzyme A + 0.0001 11Z-Eicosenoyl Coenzyme A + 0.0001 Docosenoyl Coenzyme A + 0.0001 Tridecanoyl Coenzyme A + 0.0001 9E-Tetradecenoyl Coenzyme A + 0.0001 Cis-Myrist-7-Enoyl Coenzyme A + 0.0001 5Z-Tetradecenoyl Coenzyme A + 0.0229 7Z-Hexadecenoyl Coenzyme A + 0.0001 10Z-Heptadecenoyl Coenzyme A + 0.0001 9Z-Heptadecenoyl Coenzyme A + 0.0001 13Z-Octadecenoyl Coenzyme A + 0.0217 11Z-Octadecenoyl Coenzyme A + 0.0001 9E-Octadecenoic Acid + 0.0001 7Z-Octadecenoyl Coenzyme A + 0.0001 Nonadecanoyl Coenzyme A + 0.0001 13Z-Eicosenoyl Coenzyme A + 0.0001 9Z-Eicosenoyl Coenzyme A + 0.0001 8Z,11Z-Eicosadienoyl Coenzyme A + 0.0001 5Z,8Z,11Z-Eicosatrienoyl Coenzyme A + 0.0001 Heneicosanoyl Coenzyme A + 0.0001 11Z-Docosenoyl Coenzyme A + 0.0001 Tricosanoyl Coenzyme A + 0.0001 17Z-Hexacosenoyl Coenzyme A + 0.0001 11Z,14Z,17Z-Eicosatrienoyl Coenzyme A + 0.0001 13Z,16Z,19Z-Docosatrienoyl Coenzyme A + 0.0001 13Z,16Z-Docosadienoyl Coenzyme A → Acyl Coenzyme A-Ld-Tg2-Pool | cytosol | 3.1.4.4 | - | 16137923
HMR_8218 | Sphinganine + Acyl Coenzyme A-Ld-Tg2-Pool → H+ + CoA + Dihydroceramide | cytosol | - | - | -